Staphylococcus_intermedius_ATCC_27335 (opencobra/cobratoolbox): Histidine metabolism
Organism: Staphylococcus intermedius
3 reactions and 3 genes.

- N-Formimidoyl-L-glutamate + H2O + H+ -> Formamide + L-glutamate(1-) in the cytosol. formimidoylglutamase (EC 3.5.3.8), encoded by g.31991.CDS.49.
- H+ + L-histidine -> CO2 + histamium in the cytosol. Histidine Decarboxylase (EC 4.1.1.22, 4.1.1.28), encoded by g.31991.CDS.534.
- H2O + L-Histidinol phosphate -> L-Histidinol + phosphate in the cytosol. histidinol-phosphatase (EC 3.1.3.15), encoded by g.31991.CDS.1748.